Pathway: Oxidative phosphorylation - Yersinia pestis Harbin35
KEGG pathway ypj00190
Organism: Yersinia pestis Harbin35 (Prokaryotes > Bacteria > Enterobacteria > Yersinia)
Projected from a reference pathway through KEGG orthologs, so not all of it need apply to this organism.
Class: Metabolism > Energy metabolism

Reactions
  Succinate + Quinone => Fumarate + Hydroquinone. Quinone + Succinate <=> Hydroquinone + Fumarate (R02164, EC 1.3.5.1). Catalysed by succinate dehydrogenase flavoprotein subunit: sdhA (CH55_3868); succinate dehydrogenase iron-sulfur subunit: sdhB (CH55_3869); succinate dehydrogenase cytochrome b subunit: sdhC (CH55_3866); succinate dehydrogenase membrane anchor subunit: sdhD (CH55_3867); succinate dehydrogenase flavoprotein subunit: frdA (CH55_3405); succinate dehydrogenase iron-sulfur subunit: frdB (CH55_3406); succinate dehydrogenase subunit C: frdC (CH55_3407); succinate dehydrogenase subunit D: frdD (CH55_3408).
  Ubiquinone + NADH + H+ => Ubiquinol + NAD+. Ubiquinone + NADH + H+ + 4 H+ <=> Ubiquinol + NAD+ + 4 H+ (R11945, EC 7.1.1.2). Catalysed by NADH-quinone oxidoreductase subunit A: CH55_55; NADH-quinone oxidoreductase subunit B: nuoB (CH55_56); NADH-quinone oxidoreductase subunit E: nuoE (CH55_58); NADH-quinone oxidoreductase subunit F: nuoF (CH55_59); NADH-quinone oxidoreductase subunit G: nuoG (CH55_60); NADH-quinone oxidoreductase subunit H: nuoH (CH55_61); NADH-quinone oxidoreductase subunit I: CH55_62; NADH-quinone oxidoreductase subunit J: nuoJ (CH55_63); NADH-quinone oxidoreductase subunit K: nuoK (CH55_64); NADH-quinone oxidoreductase subunit L: nuoL (CH55_65); NADH-quinone oxidoreductase subunit M: nuoM (CH55_66); NADH-quinone oxidoreductase subunit N: CH55_67; NADH-quinone oxidoreductase subunit C/D: nuoD (CH55_57).

Other genes on the map
  ndh (CH55_194): NADH dehydrogenase [K03885; EC 1.6.5.9]
  cyoE (CH55_1746): protoheme IX farnesyltransferase [K02257; EC 2.5.1.141]
  cyoD (CH55_1745): cytochrome o ubiquinol oxidase subunit IV [K02300]
  cyoC (CH55_1744): cytochrome o ubiquinol oxidase, subunit III [K02299]
  cyoB (CH55_1743): cytochrome o ubiquinol oxidase, subunit I [K02298; EC 7.1.1.3]
  cyoA (CH55_1742): ubiquinol oxidase, subunit II [K02297; EC 7.1.1.3]
  cydA (CH55_3874): cytochrome d ubiquinol oxidase subunit 1 [K00425; EC 7.1.1.7]
  cydB (CH55_3875): cytochrome d ubiquinol oxidase, subunit II [K00426; EC 7.1.1.7]
  CH55_3876: cyd operon protein YbgT [K00424; EC 7.1.1.7]
  atpA (CH55_2805): ATP synthase F1, alpha subunit [K02111; EC 7.1.2.2, 7.2.2.1]
  atpD (CH55_2803): ATP synthase F1, beta subunit [K02112; EC 7.1.2.2, 7.2.2.1]
  atpG (CH55_2804): ATP synthase F1, gamma subunit [K02115]
  atpH (CH55_2806): ATP synthase F1, delta subunit [K02113]
  atpC (CH55_2802): ATP synthase F1, epsilon subunit [K02114]
  atpB (CH55_2809): ATP synthase F0, A subunit [K02108]
  atpF (CH55_2807): ATP synthase F0, B subunit [K02109]
  atpE (CH55_2808): ATP synthase F0, C subunit [K02110]
  ppa (CH55_3357): inorganic pyrophosphatase [K01507; EC 3.6.1.1]
  ppk1 (CH55_3983): polyphosphate kinase 1 [K00937; EC 2.7.4.1]

Modules complete in this genome
  Fumarate reductase, prokaryotes (M00150)
  Cytochrome bd ubiquinol oxidase (M00153)
  NADH:quinone oxidoreductase, prokaryotes (M00144)
  Succinate dehydrogenase, prokaryotes (M00149)
  Cytochrome o ubiquinol oxidase (M00417)
  F-type ATPase, prokaryotes and chloroplasts (M00157)
